AGORA2 Enterococcus faecium VAN 222: Squalene and cholesterol synthesis
Organism: Enterococcus faecium VAN 222
5 reactions and 5 genes.

reaction | equation | compartment | EC | gene rule | PMID
Hydroxymethylglutaryl CoA synthase | CoA + H+ + Hydroxymethylglutaryl-CoA <-> Acetoacetyl-CoA + Acetyl-CoA + H2O | cytosol | 2.3.3.10 | SKS_RS12190 | -
Mevalonate Kinase (ATP) Cytosol | ATP + (R)-mevalonate -> (R)-5-phosphonatomevalonate(3-) + ADP + H+ | cytosol | - | SKS_RS04315 | -
Phosphomevalonate Kinase, Cytosol | (R)-5-phosphonatomevalonate(3-) + ATP -> (R)-5-Diphosphomevalonate + ADP | cytosol | - | SKS_RS04305 | -
Diphosphomevalonate Decarboxylase, Cytosol | (R)-5-Diphosphomevalonate + ATP -> ADP + CO2 + Isopentenyl diphosphate + phosphate | cytosol | - | SKS_RS04310 | -
Isopentenyl-Diphosphate D-Isomerase | Isopentenyl diphosphate <-> Dimethylallyl diphosphate | cytosol | 5.3.3.2 | SKS_RS04300 | -